Achromobacter xylosoxidans GCA_014490035.1 (cristalzucsd/Achromobacter_xylosoxidans): Tyrosine, Tryptophan, and Phenylalanine Metabolism
Organism: Achromobacter xylosoxidans
22 reactions and 30 genes.
The model file names no subsystems; reactions are grouped by the subsystem or pathway that their identifiers have in BiGG, VMH, KEGG or MetaCyc, so a group may be only a fragment of its pathway.

reaction | equation | compartment | EC | gene rule | PMID
DDPA: 3-deoxy-D-arabino-heptulosonate 7-phosphate synthetase | Phosphoenolpyruvate + D-Erythrose 4-phosphate + H2O → Phosphate + 2-Dehydro-3-deoxy-D-arabino-heptonate 7-phosphate | cytoplasm | 2.5.1.54 | G_QNP84196__46__1 or G_QNP89074__46__1 | -
DHQS: 3-dehydroquinate synthase | 2-Dehydro-3-deoxy-D-arabino-heptonate 7-phosphate → Phosphate + 3-Dehydroquinate | cytoplasm | 4.2.3.4 | G_QNP85802__46__1 | -
DHQTi: 3-dehydroquinate dehydratase, irreversible | 3-Dehydroquinate → 3-Dehydroshikimate + H2O | cytoplasm | 4.2.1.10 | G_QNP85325__46__1 | -
SHK3Dr: Shikimate dehydrogenase | H+ + 3-Dehydroshikimate + Nicotinamide adenine dinucleotide phosphate - reduced ⇌ Shikimate + Nicotinamide adenine dinucleotide phosphate | cytoplasm | 1.1.1.25, 1.1.1.282 | G_QNP86460__46__1 or G_QNP86460__46__1 or G_QNP87475__46__1 or G_QNP85358__46__1 | -
SHKK: Shikimate kinase | Shikimate + ATP → H+ + ADP + Shikimate 5-phosphate | cytoplasm | 2.7.1.71 | G_QNP85803__46__1 | -
PSCVT: 3-phosphoshikimate 1-carboxyvinyltransferase | Phosphoenolpyruvate + Shikimate 5-phosphate ⇌ Phosphate + 5-O-(1-Carboxyvinyl)-3-phosphoshikimate | cytoplasm | 2.5.1.19 | G_QNP84371__46__1 | -
CHORS: Chorismate synthase | 5-O-(1-Carboxyvinyl)-3-phosphoshikimate → Phosphate + Chorismate | cytoplasm | 4.2.3.5 | G_QNP83965__46__1 | -
ANS: Anthranilate synthase | Chorismate + L-Glutamine → H+ + L-Glutamate + Anthranilate + Pyruvate | cytoplasm | 4.1.3.27 | G_QNP86262__46__1 and (G_QNP86263__46__1 or G_QNP86263__46__1 or G_QNP86263__46__1) | -
ANPRT: Anthranilate phosphoribosyltransferase | Anthranilate + 5-Phospho-alpha-D-ribose 1-diphosphate → N-(5-Phospho-D-ribosyl)anthranilate + Diphosphate | cytoplasm | 2.4.2.18 | G_QNP86261__46__1 | -
PRAIi: Phosphoribosylanthranilate isomerase (irreversible) | N-(5-Phospho-D-ribosyl)anthranilate → 1-(2-Carboxyphenylamino)-1-deoxy-D-ribulose 5-phosphate | cytoplasm | 5.3.1.24 | G_QNP83947__46__1 or G_QNP83947__46__1 | -
IGPS: Indole-3-glycerol-phosphate synthase | H+ + 1-(2-Carboxyphenylamino)-1-deoxy-D-ribulose 5-phosphate → C'-(3-Indolyl)-glycerol 3-phosphate + H2O + CO2 | cytoplasm | 4.1.1.48 | G_QNP86260__46__1 | -
TRPS3: Tryptophan synthase (indoleglycerol phosphate) | C'-(3-Indolyl)-glycerol 3-phosphate → Glyceraldehyde 3-phosphate + Indole | cytoplasm | 4.1.2.8, 4.2.1.20 | G_QNP84555__46__1 and G_QNP84554__46__1 | -
TRPAS2: Tryptophanase (L-tryptophan) | L-Tryptophan + H2O ⇌ Ammonium + Indole + Pyruvate | cytoplasm | 4.1.99.1 | G_QNP84316__46__1 | -
TRPS2: Tryptophan synthase (indole) | L-Serine + Indole → L-Tryptophan + H2O | cytoplasm | 4.2.1.122, 4.2.1.20 | G_QNP84555__46__1 and G_QNP84554__46__1 | -
TRPS1: Tryptophan synthase (indoleglycerol phosphate) | L-Serine + C'-(3-Indolyl)-glycerol 3-phosphate → Glyceraldehyde 3-phosphate + L-Tryptophan + H2O | cytoplasm | 4.2.1.20 | G_QNP84555__46__1 and G_QNP84554__46__1 | -
PHETA1: Phenylalanine transaminase | 2-Oxoglutarate + L-Phenylalanine ⇌ Phenylpyruvate + L-Glutamate | cytoplasm | 2.6.1.57, 2.6.1.5, 2.6.1.9, 2.6.1.1 | G_QNP83809__46__1 or G_QNP83373__46__1 or G_QNP88685__46__1 or G_QNP85601__46__1 or G_QNP85919__46__1 or G_QNP84373__46__1 or G_QNP88349__46__1 or G_QNP86107__46__1 or G_QNP84010__46__1 | -
TYRTA: Tyrosine transaminase | 2-Oxoglutarate + L-Tyrosine ⇌ 3-(4-Hydroxyphenyl)pyruvate + L-Glutamate | cytoplasm | 2.6.1.57, 2.6.1.5, 2.6.1.9, 2.6.1.1 | G_QNP88349__46__1 or G_QNP84958__46__1 | -
PPNDH: Prephenate dehydratase | H+ + Prephenate ⇌ Phenylpyruvate + H2O + CO2 | cytoplasm | 4.2.1.91, 4.2.1.51 | - | -
CHORM: Chorismate mutase | Chorismate → Prephenate | cytoplasm | 5.4.99.5 | G_QNP84374__46__1 | -
PPND: Prephenate dehydrogenase | Nicotinamide adenine dinucleotide + Prephenate → 3-(4-Hydroxyphenyl)pyruvate + Nicotinamide adenine dinucleotide - reduced + CO2 | cytoplasm | 1.3.1.12 | G_QNP84372__46__1 | -
QUINDH: Quinate dehydrogenase | Nicotinamide adenine dinucleotide + Quinate → 2 H+ + 3-Dehydroquinate + Nicotinamide adenine dinucleotide - reduced | cytoplasm | 1.1.1.24, 1.1.1.282 | G_QNP85358__46__1 | -
QUINDHyi: Quinate dehydrogenase (NADP) | Nicotinamide adenine dinucleotide phosphate + Quinate → 2 H+ + 3-Dehydroquinate + Nicotinamide adenine dinucleotide phosphate - reduced | cytoplasm | - | G_QNP85358__46__1 | -

Genes: G_QNP86460__46__1, G_QNP87475__46__1, G_QNP85358__46__1, G_QNP84316__46__1, G_QNP84555__46__1, G_QNP84554__46__1, G_QNP84371__46__1, G_QNP86262__46__1, G_QNP86263__46__1, G_QNP86261__46__1, G_QNP83965__46__1, G_QNP86260__46__1, G_QNP85325__46__1, G_QNP84196__46__1, G_QNP89074__46__1, G_QNP83809__46__1, G_QNP83373__46__1, G_QNP88685__46__1, G_QNP85601__46__1, G_QNP85919__46__1, G_QNP84373__46__1, G_QNP88349__46__1, G_QNP86107__46__1, G_QNP84010__46__1, G_QNP84372__46__1, G_QNP83947__46__1, G_QNP84958__46__1, G_QNP85803__46__1, G_QNP85802__46__1, G_QNP84374__46__1